Microbial metabolism in diverse environments - Tateyamaria sp. SN3-11
KEGG pathway tate01120
Organism: Tateyamaria sp. SN3-11 (Prokaryotes > Bacteria > Alphaproteobacteria > Tateyamaria)
The steps and any description are KEGG's general ones. This genome's genes are matched to them by orthology.
Only part of this genome's gene assignments is listed here.
Class: Pathway map

[Pentose phosphate pathway, oxidative phase, glucose-6P => ribulose-5P (module M00006, complete in this genome)]
Step 1: beta-D-Glucose 6-phosphate <=> D-Glucono-1,5-lactone 6-phosphate. beta-D-Glucose 6-phosphate + NADP+ <=> D-Glucono-1,5-lactone 6-phosphate + NADPH + H+ (R02736, EC 1.1.1.363, 1.1.1.49). Catalysed by glucose-6-phosphate 1-dehydrogenase: zwf (ACMHLQ_22045). Alternatively: beta-D-Glucose 6-phosphate + NAD+ <=> D-Glucono-1,5-lactone 6-phosphate + NADH + H+ (R10907, EC 1.1.1.363). Catalysed by glucose-6-phosphate 1-dehydrogenase: zwf.
Step 2: D-Glucono-1,5-lactone 6-phosphate <=> 6-Phospho-D-gluconate. D-Glucono-1,5-lactone 6-phosphate + H2O <=> 6-Phospho-D-gluconate (R02035, EC 3.1.1.31). Catalysed by 6-phosphogluconolactonase: pgl (ACMHLQ_22050).
Step 3: 6-Phospho-D-gluconate <=> D-Ribulose 5-phosphate. 6-Phospho-D-gluconate + NADP+ <=> D-Ribulose 5-phosphate + CO2 + NADPH + H+ (R01528, EC 1.1.1.44). Catalysed by 6-phosphogluconate dehydrogenase: gndA (ACMHLQ_07455). Alternatively: 6-Phospho-D-gluconate + NAD+ <=> D-Ribulose 5-phosphate + CO2 + NADH + H+ (R10221, EC 1.1.1.343). Catalysed by 6-phosphogluconate dehydrogenase: gndA.

[Pentose phosphate pathway, non-oxidative phase, fructose-6P => ribose-5P (module M00007, complete in this genome)]
Step 1: D-Fructose 6-phosphate + D-Glyceraldehyde 3-phosphate <=> D-Erythrose 4-phosphate + D-Xylulose 5-phosphate (R01067, EC 2.2.1.1). Catalysed by transketolase: tkt (ACMHLQ_02705).
Step 2: D-Erythrose 4-phosphate + D-Fructose 6-phosphate <=> Sedoheptulose 7-phosphate + D-Glyceraldehyde 3-phosphate. Sedoheptulose 7-phosphate + D-Glyceraldehyde 3-phosphate <=> D-Erythrose 4-phosphate + D-Fructose 6-phosphate (R08575, EC 2.2.1.2). Catalysed by transaldolase: fsa (ACMHLQ_05855).
Step 3: Sedoheptulose 7-phosphate + D-Glyceraldehyde 3-phosphate <=> D-Ribose 5-phosphate + D-Xylulose 5-phosphate (R01641, EC 2.2.1.1). Catalysed by transketolase: tkt.
Step 4: D-Xylulose 5-phosphate <=> D-Ribulose 5-phosphate. Reaction R01529.
Step 5: D-Ribulose 5-phosphate <=> D-Ribose 5-phosphate. D-Ribose 5-phosphate <=> D-Ribulose 5-phosphate (R01056, EC 5.3.1.6). Catalysed by ribose 5-phosphate isomerase A: rpiA (ACMHLQ_04475).

[Entner-Doudoroff pathway, glucose-6P => glyceraldehyde-3P + pyruvate (module M00008, complete in this genome)]
Step 1: beta-D-Glucose 6-phosphate <=> D-Glucono-1,5-lactone 6-phosphate. Reaction R02736 (zwf), as in step 1 of module M00006.
Step 2: D-Glucono-1,5-lactone 6-phosphate <=> 6-Phospho-D-gluconate. Reaction R02035 (pgl), as in step 2 of module M00006.
Step 3: 6-Phospho-D-gluconate <=> 2-Dehydro-3-deoxy-6-phospho-D-gluconate. 6-Phospho-D-gluconate <=> 2-Dehydro-3-deoxy-6-phospho-D-gluconate + H2O (R02036, EC 4.2.1.12). Catalysed by phosphogluconate dehydratase: edd (ACMHLQ_15185).
Step 4: 2-Dehydro-3-deoxy-6-phospho-D-gluconate <=> D-Glyceraldehyde 3-phosphate + Pyruvate (R05605, EC 4.1.2.14). Catalysed by 2-dehydro-3-deoxyphosphogluconate aldolase / (4S)-4-hydroxy-2-oxoglutarate aldolase: eda (ACMHLQ_15190).

[Dimethylsulfoniopropionate (DMSP) degradation, demethylation pathway, DMSP => methanethiol (module M00990, complete in this genome)]
Step 1: S,S-Dimethyl-beta-propiothetin <=> 3-(Methylthio)propanoate. Reaction R10333.
Step 2: 3-(Methylthio)propanoate <=> 3-(Methylthio)propanoyl-CoA. ATP + 3-(Methylthio)propanoate + CoA <=> AMP + Diphosphate + 3-(Methylthio)propanoyl-CoA (R10820, EC 6.2.1.44). Catalysed by 3-(methylthio)propionyl---CoA ligase: ACMHLQ_22060.
Step 3: 3-(Methylthio)propanoyl-CoA <=> 3-(Methylthio)acryloyl-CoA. Reaction R11130.
Step 4: 3-(Methylthio)acryloyl-CoA <=> Methanethiol + Acetaldehyde. 3-(Methylthio)acryloyl-CoA + 2 H2O <=> Acetaldehyde + Methanethiol + CoA + CO2 (R10936, EC 4.2.1.155). Catalysed by (methylthio)acryloyl-CoA hydratase: ACMHLQ_15050.

[Pentose phosphate pathway (Pentose phosphate cycle) (module M00004, partly present)]
Step 1: beta-D-Glucose 6-phosphate <=> D-Glucono-1,5-lactone 6-phosphate. Reaction R02736 (zwf), as in step 1 of module M00006. Alternatively: Reaction R10907 (zwf), as in step 1 of module M00006.
Step 2: D-Glucono-1,5-lactone 6-phosphate <=> 6-Phospho-D-gluconate. Reaction R02035 (pgl), as in step 2 of module M00006.
Step 3: 6-Phospho-D-gluconate <=> D-Ribulose 5-phosphate. Reaction R01528 (gndA), as in step 3 of module M00006. Alternatively: Reaction R10221 (gndA), as in step 3 of module M00006.
Step 4: D-Ribulose 5-phosphate <=> D-Xylulose 5-phosphate. Reaction R01529.
Step 5: From the product of step 3: D-Ribulose 5-phosphate <=> D-Ribose 5-phosphate. Reaction R01056 (rpiA), as in step 5 of module M00007.
Step 6: D-Ribose 5-phosphate + D-Xylulose 5-phosphate <=> Sedoheptulose 7-phosphate + D-Glyceraldehyde 3-phosphate. Reaction R01641 (tkt), as in step 3 of module M00007.
Step 7: Sedoheptulose 7-phosphate + D-Glyceraldehyde 3-phosphate <=> D-Erythrose 4-phosphate + D-Fructose 6-phosphate. Reaction R08575 (fsa), as in step 2 of module M00007.
Step 8: D-Erythrose 4-phosphate + D-Xylulose 5-phosphate <=> D-Fructose 6-phosphate + D-Glyceraldehyde 3-phosphate. Reaction R01067 (tkt), as in step 1 of module M00007.
Step 9: D-Fructose 6-phosphate <=> alpha-D-Glucose 6-phosphate. alpha-D-Glucose 6-phosphate <=> D-Fructose 6-phosphate (R13199, EC 5.3.1.9). Catalysed by glucose-6-phosphate isomerase: pgi (ACMHLQ_22055).
Step 10: alpha-D-Glucose 6-phosphate <=> beta-D-Glucose 6-phosphate (R02739, EC 5.3.1.9). Catalysed by glucose-6-phosphate isomerase: pgi.

[Reductive pentose phosphate cycle (Calvin cycle) (module M00165, partly present)]
Step 1: CO2 + D-Ribulose 1,5-bisphosphate <=> 3-Phospho-D-glycerate. Reaction R00024.
Step 2: 3-Phospho-D-glycerate <=> 3-Phospho-D-glyceroyl phosphate. ATP + 3-Phospho-D-glycerate <=> ADP + 3-Phospho-D-glyceroyl phosphate (R01512, EC 2.7.2.3). Catalysed by phosphoglycerate kinase: ACMHLQ_02910.
Step 3: 3-Phospho-D-glyceroyl phosphate <=> D-Glyceraldehyde 3-phosphate. D-Glyceraldehyde 3-phosphate + Orthophosphate + NAD+ <=> 3-Phospho-D-glyceroyl phosphate + NADH + H+ (R01061, EC 1.2.1.12). Catalysed by glyceraldehyde 3-phosphate dehydrogenase (phosphorylating): gap (ACMHLQ_02720), gap (ACMHLQ_02730).
Step 4: D-Glyceraldehyde 3-phosphate <=> Glycerone phosphate (R01015, EC 5.3.1.1). Catalysed by triosephosphate isomerase (TIM): tpiA (ACMHLQ_02570).
Step 5: D-Glyceraldehyde 3-phosphate + Glycerone phosphate <=> D-Fructose 1,6-bisphosphate. Reaction R01068.
Step 6: D-Fructose 1,6-bisphosphate <=> D-Fructose 6-phosphate. D-Fructose 1,6-bisphosphate + H2O <=> D-Fructose 6-phosphate + Orthophosphate (R00762, EC 3.1.3.11). Catalysed by fructose-1,6-bisphosphatase II / sedoheptulose-1,7-bisphosphatase: glpX (ACMHLQ_19680).
Step 7: D-Fructose 6-phosphate + D-Glyceraldehyde 3-phosphate <=> D-Erythrose 4-phosphate + D-Xylulose 5-phosphate. Reaction R01067 (tkt), as in step 1 of module M00007.
Step 8: D-Erythrose 4-phosphate + Glycerone phosphate <=> Sedoheptulose 1,7-bisphosphate. Reaction R01829.
Step 9: From the product of step 7: D-Erythrose 4-phosphate + D-Fructose 6-phosphate <=> Sedoheptulose 7-phosphate + D-Glyceraldehyde 3-phosphate. Reaction R08575 (fsa), as in step 2 of module M00007.
Step 10: From the product of step 8: Sedoheptulose 1,7-bisphosphate <=> Sedoheptulose 7-phosphate. Sedoheptulose 1,7-bisphosphate + H2O <=> Sedoheptulose 7-phosphate + Orthophosphate (R01845, EC 3.1.3.11, 3.1.3.37). Catalysed by fructose-1,6-bisphosphatase II / sedoheptulose-1,7-bisphosphatase: glpX.
Step 11: Sedoheptulose 7-phosphate + D-Glyceraldehyde 3-phosphate <=> D-Ribose 5-phosphate + D-Xylulose 5-phosphate. Reaction R01641 (tkt), as in step 3 of module M00007.
Step 12: D-Ribose 5-phosphate <=> D-Ribulose 5-phosphate. Reaction R01056 (rpiA), as in step 5 of module M00007.
Step 13: From the product of step 11: D-Xylulose 5-phosphate <=> D-Ribulose 5-phosphate. Reaction R01529.
Step 14: D-Ribulose 5-phosphate <=> D-Ribulose 1,5-bisphosphate. Reaction R01523.

[Further reactions]
  Acetyl-CoA <=> Malonyl-CoA. ATP + Acetyl-CoA + HCO3- <=> ADP + Orthophosphate + Malonyl-CoA (R00742, EC 6.4.1.2). Catalysed by acetyl-CoA carboxylase, biotin carboxylase subunit: accC (ACMHLQ_03465); acetyl-CoA carboxylase carboxyl transferase subunit beta: accD (ACMHLQ_11175); acetyl-CoA carboxylase biotin carboxyl carrier protein: accB (ACMHLQ_03460).
  3-Hydroxypropionyl-CoA <=> Propenoyl-CoA. 3-Hydroxypropionyl-CoA <=> Propenoyl-CoA + H2O (R03045, EC 4.2.1.17). Catalysed by 3-hydroxyacyl-CoA dehydrogenase / enoyl-CoA hydratase / 3-hydroxybutyryl-CoA epimerase: ACMHLQ_17905.
  Propenoyl-CoA <=> Propanoyl-CoA. Propanoyl-CoA + NADP+ <=> Propenoyl-CoA + NADPH + H+ (R00919, EC 1.3.1.-). Catalysed by acrylyl-CoA reductase (NADPH): acuI (ACMHLQ_23075).
  (R)-Methylmalonyl-CoA <=> Succinyl-CoA (R00833, EC 5.4.99.2). Catalysed by methylmalonyl-CoA mutase: scpA (ACMHLQ_05005).
  Succinate <=> Fumarate. Quinone + Succinate <=> Hydroquinone + Fumarate (R02164, EC 1.3.5.1). Catalysed by succinate dehydrogenase flavoprotein subunit: sdhA (ACMHLQ_07770); succinate dehydrogenase membrane anchor subunit: sdhD (ACMHLQ_07775); succinate dehydrogenase iron-sulfur subunit: ACMHLQ_18945; succinate dehydrogenase subunit D: sdhC (ACMHLQ_18935).
  Fumarate <=> (S)-Malate. (S)-Malate <=> Fumarate + H2O (R01082, EC 4.2.1.2). Catalysed by fumarate hydratase, class II: fumC (ACMHLQ_23160).
  Crotonoyl-CoA <=> (S)-3-Hydroxybutanoyl-CoA. (S)-3-Hydroxybutanoyl-CoA <=> Crotonoyl-CoA + H2O (R03026, EC 4.2.1.17). Catalysed by 3-hydroxyacyl-CoA dehydrogenase / enoyl-CoA hydratase / 3-hydroxybutyryl-CoA epimerase: ACMHLQ_17905.
  (S)-3-Hydroxybutanoyl-CoA <=> Acetoacetyl-CoA. (S)-3-Hydroxybutanoyl-CoA + NAD+ <=> Acetoacetyl-CoA + NADH + H+ (R01975, EC 1.1.1.35). Catalysed by 3-hydroxyacyl-CoA dehydrogenase / enoyl-CoA hydratase / 3-hydroxybutyryl-CoA epimerase: ACMHLQ_17905; 3-hydroxyacyl-CoA dehydrogenase: ACMHLQ_08350.
  Oxaloacetate <=> (S)-Malate. (S)-Malate + NAD+ <=> Oxaloacetate + NADH + H+ (R00342, EC 1.1.1.37). Catalysed by malate dehydrogenase: mdh (ACMHLQ_07825).
  Succinate <=> Succinyl-CoA. ATP + Succinate + CoA <=> ADP + Orthophosphate + Succinyl-CoA (R00405, EC 6.2.1.5). Catalysed by succinyl-CoA synthetase beta subunit: sucC (ACMHLQ_07840).
  2-Oxoglutarate <=> Isocitrate. Isocitrate + NADP+ <=> 2-Oxoglutarate + CO2 + NADPH + H+ (R00267, EC 1.1.1.42). Catalysed by isocitrate dehydrogenase: ACMHLQ_22180.
  Isocitrate <=> Oxalosuccinate. Isocitrate + NADP+ <=> Oxalosuccinate + NADPH + H+ (R01899, EC 1.1.1.42). Catalysed by isocitrate dehydrogenase: ACMHLQ_22180.
  Oxalosuccinate <=> 2-Oxoglutarate. Oxalosuccinate <=> 2-Oxoglutarate + CO2 (R00268, EC 1.1.1.42). Catalysed by isocitrate dehydrogenase: ACMHLQ_22180.
  2-Oxoglutarate <=> L-Glutamate. L-Glutamate + NADP+ + H2O <=> 2-Oxoglutarate + Ammonia + NADPH + H+ (R00248, EC 1.4.1.13, 1.4.1.3). Catalysed by glutamate dehydrogenase (NAD(P)+): ACMHLQ_16885; glutamate synthase (NADPH) large chain: gltB (ACMHLQ_13220); glutamate synthase (NADPH) small chain: ACMHLQ_13205.
  5-Oxopentanoate <=> Glutarate. 5-Oxopentanoate + NAD+ + H2O <=> Glutarate + NADH + H+ (R02401, EC 1.2.1.20). Catalysed by succinate-semialdehyde dehydrogenase / glutarate-semialdehyde dehydrogenase: ACMHLQ_10495.
  Glycine <=> L-Serine. 5,10-Methylenetetrahydrofolate + Glycine + H2O <=> Tetrahydrofolate + L-Serine (R00945, EC 2.1.2.1). Catalysed by glycine hydroxymethyltransferase: glyA (ACMHLQ_17785).
  Phenylacetic acid <=> Phenylacetyl-CoA. ATP + Phenylacetic acid + CoA <=> AMP + Diphosphate + Phenylacetyl-CoA (R02539, EC 6.2.1.30). Catalysed by phenylacetate-CoA ligase: paaK (ACMHLQ_11350).
  Phenylacetyl-CoA <=> 2-(1,2-Epoxy-1,2-dihydrophenyl)acetyl-CoA. Phenylacetyl-CoA + Oxygen + NADPH + H+ <=> 2-(1,2-Epoxy-1,2-dihydrophenyl)acetyl-CoA + H2O + NADP+ (R09838, EC 1.14.13.149). Catalysed by ring-1,2-phenylacetyl-CoA epoxidase subunit PaaA: paaA (ACMHLQ_12885); ring-1,2-phenylacetyl-CoA epoxidase subunit PaaB: paaB (ACMHLQ_12875); ring-1,2-phenylacetyl-CoA epoxidase subunit PaaC: paaC (ACMHLQ_12870); ring-1,2-phenylacetyl-CoA epoxidase subunit PaaD: paaD (ACMHLQ_12865).
  5-Carboxy-2-pentenoyl-CoA <=> (3S)-3-Hydroxyadipyl-CoA. 5-Carboxy-2-pentenoyl-CoA + H2O <=> (3S)-3-Hydroxyadipyl-CoA (R06942, EC 4.2.1.17). Catalysed by 3-hydroxyacyl-CoA dehydrogenase / enoyl-CoA hydratase / 3-hydroxybutyryl-CoA epimerase: ACMHLQ_17905.
  (3S)-3-Hydroxyadipyl-CoA <=> 3-Oxoadipyl-CoA. (3S)-3-Hydroxyadipyl-CoA + NAD+ <=> 3-Oxoadipyl-CoA + NADH + H+ (R06941, EC 1.1.1.35). Catalysed by 3-hydroxyacyl-CoA dehydrogenase / enoyl-CoA hydratase / 3-hydroxybutyryl-CoA epimerase: ACMHLQ_17905.
  3-Oxoadipyl-CoA <=> Succinyl-CoA. Succinyl-CoA + Acetyl-CoA <=> CoA + 3-Oxoadipyl-CoA (R00829, EC 2.3.1.174). Catalysed by 3-oxoadipyl-CoA thiolase: pcaF (ACMHLQ_12890).
  Acetyl phosphate <=> Acetyl-CoA. Acetyl-CoA + Orthophosphate <=> CoA + Acetyl phosphate (R00230, EC 2.3.1.8). Catalysed by phosphate acetyltransferase: pta (ACMHLQ_14460).
  Acetate <=> Acetyl-CoA. ATP + Acetate + CoA <=> AMP + Diphosphate + Acetyl-CoA (R00235, EC 6.2.1.1). Catalysed by acetyl-CoA synthetase: acs (ACMHLQ_04130).
  10-Formyltetrahydrofolate <=> 5,10-Methenyltetrahydrofolate. 5,10-Methenyltetrahydrofolate + H2O <=> 10-Formyltetrahydrofolate + H+ (R01655, EC 3.5.4.9). Catalysed by methylenetetrahydrofolate dehydrogenase (NADP+) / methenyltetrahydrofolate cyclohydrolase: folD (ACMHLQ_05710).
  5,10-Methenyltetrahydrofolate <=> 5,10-Methylenetetrahydrofolate. 5,10-Methylenetetrahydrofolate + NADP+ <=> 5,10-Methenyltetrahydrofolate + NADPH (R01220, EC 1.5.1.5). Catalysed by methylenetetrahydrofolate dehydrogenase (NADP+) / methenyltetrahydrofolate cyclohydrolase: folD.
  (2R)-3-Sulfolactate <=> 3-Sulfopyruvate. (2R)-3-Sulfolactate + NAD+ <=> 3-Sulfopyruvate + NADH + H+ (R07136, EC 1.1.1.37). Catalysed by malate dehydrogenase: mdh.
  3-Sulfopyruvate <=> Sulfoacetaldehyde. 3-Sulfopyruvate <=> Sulfoacetaldehyde + CO2 (R05774, EC 4.1.1.79). Catalysed by sulfopyruvate decarboxylase subunit alpha: comD (ACMHLQ_06865), comD (ACMHLQ_22890); sulfopyruvate decarboxylase subunit beta: comE (ACMHLQ_06870), comE (ACMHLQ_22895).
  2-Hydroxy-5-carboxymethylmuconate semialdehyde <=> 5-Carboxymethyl-2-hydroxymuconate. 2-Hydroxy-5-carboxymethylmuconate semialdehyde + NAD+ + H2O <=> 5-Carboxymethyl-2-hydroxymuconate + NADH + H+ (R04418, EC 1.2.1.60). Catalysed by 5-carboxymethyl-2-hydroxymuconic-semialdehyde dehydrogenase: hpaE (ACMHLQ_08255).
  D-Galacturonate <=> D-Tagaturonate (R01983, EC 5.3.1.12). Catalysed by glucuronate isomerase: uxaC (ACMHLQ_13595).
  S,S-Dimethyl-beta-propiothetin <=> Dimethyl sulfide + Acrylic acid (R02574, EC 4.4.1.3). Catalysed by dimethylpropiothetin dethiomethylase: ACMHLQ_17900; dimethylpropiothetin dethiomethylase: dddP (ACMHLQ_03755).
  2-Oxo-2,3-dihydrofuran-5-acetate <=> 3-Oxoadipate. 2-Oxo-2,3-dihydrofuran-5-acetate + H2O <=> 3-Oxoadipate (R02991, EC 3.1.1.24). Catalysed by 3-oxoadipate enol-lactonase: pcaD (ACMHLQ_18125).
  Thiosulfate <=> Sulfate. Thiosulfate + 5 H2O + 8 Ferricytochrome c <=> 2 Sulfate + 8 Ferrocytochrome c + 10 H+ (R10151). Catalysed by L-cysteine S-thiosulfotransferase: soxX (ACMHLQ_08805); sulfane dehydrogenase subunit SoxC: soxC (ACMHLQ_01830), soxC (ACMHLQ_08780); sulfur-oxidizing protein SoxY: soxY (ACMHLQ_08800); sulfur-oxidizing protein SoxZ: soxZ (ACMHLQ_08795).
  Acetaldehyde <=> Acetate. Acetaldehyde + NADP+ + H2O <=> Acetate + NADPH + H+ (R00711, EC 1.2.1.-). Catalysed by aldehyde dehydrogenase: adh (ACMHLQ_18515).
  Glycolate <=> Glyoxylate. Glycolate + Oxygen <=> Glyoxylate + Hydrogen peroxide (R00475, EC 1.1.3.15). Catalysed by glycolate dehydrogenase FAD-binding subunit: glcE (ACMHLQ_13335).
  Glycolate <=> Glyoxylate. Glycolate + Acceptor <=> Glyoxylate + Reduced acceptor (R00476, EC 1.1.99.14). Catalysed by glycolate dehydrogenase FAD-binding subunit: glcE.
  Fumarate + Acetoacetate <=> 4-Fumarylacetoacetate. Acetoacetate + Fumarate <=> 4-Fumarylacetoacetate + H2O (R01364, EC 3.7.1.2). Catalysed by fumarylacetoacetase: fahA (ACMHLQ_15155).
  Pyruvate <=> Phosphoenolpyruvate. ATP + Pyruvate <=> ADP + Phosphoenolpyruvate (R00200, EC 2.7.1.40). Catalysed by pyruvate kinase: pyk (ACMHLQ_14620).
  Pyruvate <=> Acetyl-CoA. Pyruvate + CoA + NAD+ <=> Acetyl-CoA + CO2 + NADH + H+ (R00209, EC 1.2.1.104). Catalysed by pyruvate dehydrogenase E1 component subunit alpha: pdhA (ACMHLQ_02925).
  Succinate semialdehyde <=> Succinate. Succinate semialdehyde + NAD+ + H2O <=> Succinate + NADH + H+ (R00713, EC 1.2.1.16). Catalysed by succinate-semialdehyde dehydrogenase / glutarate-semialdehyde dehydrogenase: ACMHLQ_10495.
  Succinate semialdehyde <=> Succinate. Succinate semialdehyde + NADP+ + H2O <=> Succinate + NADPH + H+ (R00714, EC 1.2.1.16, 1.2.1.79). Catalysed by succinate-semialdehyde dehydrogenase / glutarate-semialdehyde dehydrogenase: ACMHLQ_10495.
  L-Glutamate <=> L-Glutamine. 2 L-Glutamate + NADP+ <=> L-Glutamine + 2-Oxoglutarate + NADPH + H+ (R00114, EC 1.4.1.13). Catalysed by glutamate synthase (NADPH) large chain: gltB; glutamate synthase (NADPH) small chain: ACMHLQ_13205.
  L-Glutamate <=> 2-Oxoglutarate. L-Glutamate + NAD+ + H2O <=> 2-Oxoglutarate + Ammonia + NADH + H+ (R00243, EC 1.4.1.3). Catalysed by glutamate dehydrogenase (NAD(P)+): ACMHLQ_16885.
  2-Oxoglutarate <=> Succinyl-CoA. 2-Oxoglutarate + CoA + NAD+ <=> Succinyl-CoA + CO2 + NADH + H+ (R08549, EC 1.2.1.105). Catalysed by 2-oxoglutarate dehydrogenase E2 component (dihydrolipoamide succinyltransferase): odhB (ACMHLQ_07880).
  L-Glutamate <=> L-Glutamyl-tRNA(Glu). tRNA(Glu) + L-Glutamate + ATP <=> L-Glutamyl-tRNA(Glu) + Diphosphate + AMP (R05578, EC 6.1.1.17). Catalysed by glutamyl-tRNA synthetase: gltX (ACMHLQ_09305), gltX (ACMHLQ_21210).
  5-Aminolevulinate <=> Porphobilinogen. 2 5-Aminolevulinate <=> Porphobilinogen + 2 H2O (R00036, EC 4.2.1.24). Catalysed by porphobilinogen synthase: hemB (ACMHLQ_21855).
  Uroporphyrinogen III <=> Precorrin 2. 2 S-Adenosyl-L-methionine + Uroporphyrinogen III <=> 2 S-Adenosyl-L-homocysteine + Precorrin 2 (R03194, EC 2.1.1.107). Catalysed by uroporphyrin-III C-methyltransferase / precorrin-2 dehydrogenase / sirohydrochlorin ferrochelatase: cysG (ACMHLQ_02610), cysG (ACMHLQ_16795); uroporphyrin-III C-methyltransferase: cobA (ACMHLQ_06050).
  Precorrin 2 <=> Sirohydrochlorin. Precorrin 2 + NAD+ <=> Sirohydrochlorin + NADH + H+ (R03947, EC 1.3.1.76). Catalysed by uroporphyrin-III C-methyltransferase / precorrin-2 dehydrogenase / sirohydrochlorin ferrochelatase: cysG.
  D-Ribose 5-phosphate <=> 5-Phospho-alpha-D-ribose 1-diphosphate. ATP + D-Ribose 5-phosphate <=> AMP + 5-Phospho-alpha-D-ribose 1-diphosphate (R01049, EC 2.7.6.1). Catalysed by ribose-phosphate pyrophosphokinase: ACMHLQ_17460.
  L-Serine <=> O-Acetyl-L-serine. L-Serine + Acetyl-CoA <=> O-Acetyl-L-serine + CoA (R00586, EC 2.3.1.30). Catalysed by serine O-acetyltransferase: cysE (ACMHLQ_02940).
  L-Serine <=> 5,10-Methylenetetrahydromethanopterin. L-Serine + 5,6,7,8-Tetrahydromethanopterin <=> 5,10-Methylenetetrahydromethanopterin + Glycine + H2O (R09099, EC 2.1.2.1). Catalysed by glycine hydroxymethyltransferase: glyA.
  2-Phospho-D-glycerate <=> 3-Phospho-D-glycerate (R01518, EC 5.4.2.12). Catalysed by 2,3-bisphosphoglycerate-independent phosphoglycerate mutase: gpmI (ACMHLQ_11540).
  alpha-D-Glucose 6-phosphate <=> beta-D-Fructose 6-phosphate (R02740, EC 5.3.1.9). Catalysed by glucose-6-phosphate isomerase: pgi.
  Homogentisate <=> 4-Maleylacetoacetate. Homogentisate + Oxygen <=> 4-Maleylacetoacetate (R02519, EC 1.13.11.5). Catalysed by homogentisate 1,2-dioxygenase: hmgA (ACMHLQ_15165).
  4-Maleylacetoacetate <=> 4-Fumarylacetoacetate (R03181, EC 5.2.1.2). Catalysed by maleylacetoacetate isomerase: maiA (ACMHLQ_11120).
  3,4-Dihydroxybenzoate <=> 3-Carboxy-cis,cis-muconate. 3,4-Dihydroxybenzoate + Oxygen <=> 3-Carboxy-cis,cis-muconate (R01631, EC 1.13.11.3). Catalysed by protocatechuate 3,4-dioxygenase, alpha subunit: pcaG (ACMHLQ_09640); protocatechuate 3,4-dioxygenase, beta subunit: pcaH (ACMHLQ_09635).
  4-Hydroxybenzoate <=> 3,4-Dihydroxybenzoate. 4-Hydroxybenzoate + Oxygen + NADPH + H+ <=> 3,4-Dihydroxybenzoate + NADP+ + H2O (R01298, EC 1.14.13.2). Catalysed by p-hydroxybenzoate 3-monooxygenase: pobA (ACMHLQ_10880).
  S-(Hydroxymethyl)glutathione <=> S-Formylglutathione. S-(Hydroxymethyl)glutathione + NAD+ <=> S-Formylglutathione + NADH + H+ (R06983, EC 1.1.1.284). Catalysed by S-(hydroxymethyl)glutathione dehydrogenase / alcohol dehydrogenase: ACMHLQ_06160.
  S-Formylglutathione <=> Formate. S-Formylglutathione + H2O <=> Formate + Glutathione (R00527, EC 3.1.2.12). Catalysed by S-formylglutathione hydrolase: fghA (ACMHLQ_11220).
  Methylamine <=> N-Methyl-L-glutamate. Methylamine + L-Glutamate <=> Ammonia + N-Methyl-L-glutamate (R01586, EC 2.1.1.21). Catalysed by methylamine---glutamate N-methyltransferase subunit B: ACMHLQ_19290.
  2-Oxohept-3-enedioate <=> 2,4-Dihydroxyhept-2-enedioate. 2-Oxohept-3-enedioate + H2O <=> 2,4-Dihydroxyhept-2-enedioate (R04132, EC 4.2.1.-). Catalysed by 2-oxo-hept-3-ene-1,7-dioate hydratase: hpaH (ACMHLQ_08275).
  3-Hydroxypimeloyl-CoA <=> 3-Oxopimeloyl-CoA. 3-Hydroxypimeloyl-CoA + NAD+ <=> 3-Oxopimeloyl-CoA + NADH + H+ (R05305, EC 1.1.1.35). Catalysed by 3-hydroxyacyl-CoA dehydrogenase / enoyl-CoA hydratase / 3-hydroxybutyryl-CoA epimerase: ACMHLQ_17905; 3-hydroxyacyl-CoA dehydrogenase: ACMHLQ_08350.
  5-Hydroxyisourate <=> 5-Hydroxy-2-oxo-4-ureido-2,5-dihydro-1H-imidazole-5-carboxylate. 5-Hydroxyisourate + H2O <=> 5-Hydroxy-2-oxo-4-ureido-2,5-dihydro-1H-imidazole-5-carboxylate (R06601, EC 3.5.2.17). Catalysed by 5-hydroxyisourate hydrolase: uraH (ACMHLQ_10300).
  (S)-Allantoin <=> Allantoate. (S)-Allantoin + H2O <=> Allantoate (R02425, EC 3.5.2.5). Catalysed by allantoinase: puuE (ACMHLQ_10295).
  Acrylic acid <=> Acrylamide. Acrylic acid + Ammonia <=> Acrylamide + H2O (R05551, EC 3.5.1.4). Catalysed by amidase: ACMHLQ_02350.
  Acrylamide <=> Acrylonitrile. Acrylamide <=> Acrylonitrile + H2O (R05379, EC 4.2.1.84). Catalysed by nitrile hydratase subunit alpha: nthA (ACMHLQ_04550); nitrile hydratase subunit beta: nthB (ACMHLQ_04545).
  3'-Phosphoadenylyl sulfate <=> Adenylyl sulfate. 3'-Phosphoadenylyl sulfate + H2O <=> Adenylyl sulfate + Orthophosphate (R00508, EC 3.1.3.7). Catalysed by 3'(2'), 5'-bisphosphate nucleotidase: cysQ (ACMHLQ_12770).
  O-Succinyl-L-homoserine + Hydrogen sulfide <=> L-Homocysteine + Succinate (R01288, EC 2.5.1.-). Catalysed by O-succinylhomoserine sulfhydrylase: metZ (ACMHLQ_04365).
  Thiosulfate <=> Sulfite. Thiosulfate + Cyanide ion <=> Sulfite + Thiocyanate (R01931, EC 2.8.1.1). Catalysed by thiosulfate/3-mercaptopyruvate sulfurtransferase: sseA (ACMHLQ_10395).
  D-Glucose 1-phosphate <=> UDP-glucose. UTP + D-Glucose 1-phosphate <=> Diphosphate + UDP-glucose (R00289, EC 2.7.7.9). Catalysed by UTP--glucose-1-phosphate uridylyltransferase: galU (ACMHLQ_12785).
  O-Phospho-L-serine <=> L-Serine. O-Phospho-L-serine + H2O <=> L-Serine + Orthophosphate (R00582, EC 3.1.3.3). Catalysed by phosphoserine phosphatase: serB (ACMHLQ_12140).
  Ethanol <=> Acetaldehyde. Ethanol + NAD+ <=> Acetaldehyde + NADH + H+ (R00754, EC 1.1.1.1). Catalysed by S-(hydroxymethyl)glutathione dehydrogenase / alcohol dehydrogenase: ACMHLQ_06160.
  myo-Inositol <=> 2,4,6/3,5-Pentahydroxycyclohexanone. myo-Inositol + NAD+ <=> 2,4,6/3,5-Pentahydroxycyclohexanone + NADH + H+ (R01183, EC 1.1.1.18). Catalysed by myo-inositol 2-dehydrogenase / D-chiro-inositol 1-dehydrogenase: iolG (ACMHLQ_19020).
  2-Deoxy-5-keto-D-gluconic acid <=> 2-Deoxy-5-keto-D-gluconic acid 6-phosphate. 2-Deoxy-5-keto-D-gluconic acid + ATP <=> 2-Deoxy-5-keto-D-gluconic acid 6-phosphate + ADP (R05661, EC 2.7.1.92). Catalysed by 5-dehydro-2-deoxygluconokinase: iolC (ACMHLQ_19005).
  D-Glucuronate <=> D-Fructuronate (R01482, EC 5.3.1.12). Catalysed by glucuronate isomerase: uxaC.
  Pyridoxamine <=> Pyridoxal. Pyridoxamine + H2O + Oxygen <=> Pyridoxal + Ammonia + Hydrogen peroxide (R01710, EC 1.4.3.5). Catalysed by pyridoxamine 5'-phosphate oxidase: pdxH (ACMHLQ_21295).
  Pyridoxine <=> Pyridoxal. Pyridoxine + Oxygen <=> Pyridoxal + Hydrogen peroxide (R01711, EC 1.4.3.5). Catalysed by pyridoxamine 5'-phosphate oxidase: pdxH.
  O-Phospho-L-homoserine <=> L-Threonine. O-Phospho-L-homoserine + H2O <=> L-Threonine + Orthophosphate (R01466, EC 4.2.3.1). Catalysed by threonine synthase: thrC (ACMHLQ_05555).
  LL-2,6-Diaminoheptanedioate <=> meso-2,6-Diaminoheptanedioate (R02735, EC 5.1.1.7). Catalysed by diaminopimelate epimerase: dapF (ACMHLQ_10750).
  2-Carboxy-2,5-dihydro-5-oxofuran-2-acetate <=> 2-Oxo-2,3-dihydrofuran-5-acetate. 2-Carboxy-2,5-dihydro-5-oxofuran-2-acetate <=> 2-Oxo-2,3-dihydrofuran-5-acetate + CO2 (R03470, EC 4.1.1.44). Catalysed by 4-carboxymuconolactone decarboxylase: ACMHLQ_17865.
  3-Hydroxy-3-(4-methylpent-3-en-1-yl)glutaryl-CoA <=> 7-Methyl-3-oxo-6-octenoyl-CoA. 3-Hydroxy-3-(4-methylpent-3-en-1-yl)glutaryl-CoA <=> 7-Methyl-3-oxo-6-octenoyl-CoA + Acetate (R08090, EC 4.1.3.4). Catalysed by hydroxymethylglutaryl-CoA lyase: ACMHLQ_20700.
  (2E)-5-Methylhexa-2,4-dienoyl-CoA <=> 3-Hydroxy-5-methylhex-4-enoyl-CoA. (2E)-5-Methylhexa-2,4-dienoyl-CoA + H2O <=> 3-Hydroxy-5-methylhex-4-enoyl-CoA (R08093, EC 4.2.1.17). Catalysed by 3-hydroxyacyl-CoA dehydrogenase / enoyl-CoA hydratase / 3-hydroxybutyryl-CoA epimerase: ACMHLQ_17905.
  3-Hydroxy-5-methylhex-4-enoyl-CoA <=> 5-Methyl-3-oxo-4-hexenoyl-CoA. 3-Hydroxy-5-methylhex-4-enoyl-CoA + NAD+ <=> 5-Methyl-3-oxo-4-hexenoyl-CoA + NADH + H+ (R08094, EC 1.1.1.35). Catalysed by 3-hydroxyacyl-CoA dehydrogenase / enoyl-CoA hydratase / 3-hydroxybutyryl-CoA epimerase: ACMHLQ_17905.
  2,3,4,5-Tetrahydrodipicolinate <=> (2S,4S)-4-Hydroxy-2,3,4,5-tetrahydrodipicolinate. 2,3,4,5-Tetrahydrodipicolinate + NAD+ + H2O <=> (2S,4S)-4-Hydroxy-2,3,4,5-tetrahydrodipicolinate + NADH + H+ (R04198, EC 1.17.1.8). Catalysed by 4-hydroxy-tetrahydrodipicolinate reductase: dapB (ACMHLQ_14145).
  2,3,4,5-Tetrahydrodipicolinate <=> (2S,4S)-4-Hydroxy-2,3,4,5-tetrahydrodipicolinate. 2,3,4,5-Tetrahydrodipicolinate + NADP+ + H2O <=> (2S,4S)-4-Hydroxy-2,3,4,5-tetrahydrodipicolinate + NADPH + H+ (R04199, EC 1.17.1.8). Catalysed by 4-hydroxy-tetrahydrodipicolinate reductase: dapB.
  Protoanemonin <=> cis-Acetylacrylate. Protoanemonin + H2O <=> cis-Acetylacrylate (R05510, EC 3.1.1.45). Catalysed by carboxymethylenebutenolidase: yghX (ACMHLQ_09105).
  2,3,4,5-Tetrahydrodipicolinate <=> N-Succinyl-2-L-amino-6-oxoheptanedioate. Succinyl-CoA + 2,3,4,5-Tetrahydrodipicolinate + H2O <=> CoA + N-Succinyl-2-L-amino-6-oxoheptanedioate (R04365, EC 2.3.1.117). Catalysed by 2,3,4,5-tetrahydropyridine-2,6-dicarboxylate N-succinyltransferase: dapD (ACMHLQ_12060).
  cis-4-Carboxymethylenebut-2-en-4-olide <=> 2-Maleylacetate. cis-4-Carboxymethylenebut-2-en-4-olide + H2O <=> 2-Maleylacetate (R03893, EC 3.1.1.45). Catalysed by carboxymethylenebutenolidase: yghX.
  Chloroacetic acid <=> Glycolate. Chloroacetic acid + H2O <=> Glycolate + Hydrochloric acid (R05287, EC 3.8.1.2). Catalysed by 2-haloacid dehalogenase: ACMHLQ_18145.
  trans-3-Chloro-2-propene-1-ol <=> trans-3-Chloroallyl aldehyde. trans-3-Chloro-2-propene-1-ol + NAD+ <=> trans-3-Chloroallyl aldehyde + NADH + H+ (R05233, EC 1.1.1.1). Catalysed by S-(hydroxymethyl)glutathione dehydrogenase / alcohol dehydrogenase: ACMHLQ_06160.
  cis-3-Chloro-2-propene-1-ol <=> cis-3-Chloroallyl aldehyde. cis-3-Chloro-2-propene-1-ol + NAD+ <=> cis-3-Chloroallyl aldehyde + NADH + H+ (R05234, EC 1.1.1.1). Catalysed by S-(hydroxymethyl)glutathione dehydrogenase / alcohol dehydrogenase: ACMHLQ_06160.
  cis-2-Chloro-4-carboxymethylenebut-2-en-1,4-olide <=> 2-Chloromaleylacetate. cis-2-Chloro-4-carboxymethylenebut-2-en-1,4-olide + H2O <=> 2-Chloromaleylacetate (R05511, EC 3.1.1.45). Catalysed by carboxymethylenebutenolidase: yghX.
  trans-4-Carboxymethylenebut-2-en-4-olide <=> 2-Maleylacetate. trans-4-Carboxymethylenebut-2-en-4-olide + H2O <=> 2-Maleylacetate (R06838, EC 3.1.1.45). Catalysed by carboxymethylenebutenolidase: yghX.
  2,5-Dichloro-carboxymethylenebut-2-en-4-olide <=> 2,5-Dichloro-4-oxohex-2-enedioate. 2,5-Dichloro-carboxymethylenebut-2-en-4-olide + H2O <=> 2,5-Dichloro-4-oxohex-2-enedioate (R06835, EC 3.1.1.45). Catalysed by carboxymethylenebutenolidase: yghX.
  1-Hydroxymethylnaphthalene <=> 1-Naphthaldehyde. 1-Hydroxymethylnaphthalene + NAD+ <=> 1-Naphthaldehyde + NADH + H+ (R06917, EC 1.1.1.1). Catalysed by S-(hydroxymethyl)glutathione dehydrogenase / alcohol dehydrogenase: ACMHLQ_06160.
  (2-Naphthyl)methanol <=> 2-Naphthaldehyde. (2-Naphthyl)methanol + NAD+ <=> 2-Naphthaldehyde + NADH + H+ (R06927, EC 1.1.1.1). Catalysed by S-(hydroxymethyl)glutathione dehydrogenase / alcohol dehydrogenase: ACMHLQ_06160.
  Phenylacetonitrile <=> 2-Phenylacetamide. Phenylacetonitrile + H2O <=> 2-Phenylacetamide (R07854, EC 4.2.1.84). Catalysed by nitrile hydratase subunit alpha: nthA; nitrile hydratase subunit beta: nthB.
  2-Phenylacetamide <=> Phenylacetic acid. 2-Phenylacetamide + H2O <=> Phenylacetic acid + Ammonia (R02540, EC 3.5.1.4). Catalysed by amidase: ACMHLQ_02350.
  Bromoxynil <=> 3,5-Dibromo-4-hydroxybenzamide. Bromoxynil + H2O <=> 3,5-Dibromo-4-hydroxybenzamide (R07780, EC 4.2.1.84). Catalysed by nitrile hydratase subunit alpha: nthA; nitrile hydratase subunit beta: nthB.
  Benzonitrile <=> Benzamide. Benzonitrile + H2O <=> Benzamide (R05596, EC 4.2.1.84). Catalysed by nitrile hydratase subunit alpha: nthA; nitrile hydratase subunit beta: nthB.
  Benzamide <=> Benzoate. Benzamide + H2O <=> Benzoate + Ammonia (R05590, EC 3.5.1.4). Catalysed by amidase: ACMHLQ_02350.
  5-Fluoromuconolactone <=> 2-Maleylacetate. 5-Fluoromuconolactone + H2O <=> 2-Maleylacetate + Hydrofluoric acid (R08120, EC 3.1.1.45). Catalysed by carboxymethylenebutenolidase: yghX.
  4-Fluoromuconolactone <=> 2-Maleylacetate. 4-Fluoromuconolactone + H2O <=> 2-Maleylacetate + Hydrofluoric acid (R08121, EC 3.1.1.45). Catalysed by carboxymethylenebutenolidase: yghX.
  2,3,5-Trichlorodienelactone <=> 2,3,5-Trichloromaleylacetate. 2,3,5-Trichlorodienelactone + H2O <=> 2,3,5-Trichloromaleylacetate (R09136, EC 3.1.1.45). Catalysed by carboxymethylenebutenolidase: yghX.
  3-Chloro-2-methyldienelactone <=> 3-Chloro-2-methylmaleylacetate. 3-Chloro-2-methyldienelactone + H2O <=> 3-Chloro-2-methylmaleylacetate (R09220, EC 3.1.1.45). Catalysed by carboxymethylenebutenolidase: yghX.
  2-Chloro-5-methyl-cis-dienelactone <=> 2-Chloro-5-methylmaleylacetate. 2-Chloro-5-methyl-cis-dienelactone + H2O <=> 2-Chloro-5-methylmaleylacetate (R09222, EC 3.1.1.45). Catalysed by carboxymethylenebutenolidase: yghX.
  1D-chiro-Inositol <=> 1-Keto-D-chiro-inositol. 1D-chiro-Inositol + NAD+ <=> 1-Keto-D-chiro-inositol + NADH + H+ (R09951, EC 1.1.1.369). Catalysed by myo-inositol 2-dehydrogenase / D-chiro-inositol 1-dehydrogenase: iolG.

[Modules complete in this genome]
  Pentose phosphate pathway, oxidative phase, glucose-6P => ribulose-5P (M00006)
  Pentose phosphate pathway, non-oxidative phase, fructose-6P => ribose-5P (M00007)
  Entner-Doudoroff pathway, glucose-6P => glyceraldehyde-3P + pyruvate (M00008)
  Ethylmalonyl pathway (M00373)
  Sulfur oxidation, SOX system, thiosulfate => sulfate (M00595)
  Phosphate acetyltransferase-acetate kinase pathway, acetyl-CoA => acetate (M00579)
  Dimethylsulfoniopropionate (DMSP) degradation, demethylation pathway, DMSP => methanethiol (M00990)
